Nicotinate and nicotinamide metabolism in an organism or community that the file does not name
Subsystem of iMF721 4 April 2014 (combogenomics/SyntheticMicrobialLoop), a genome-scale metabolic model of an organism or community that the file does not name. It holds 16 reactions and 14 genes.
The model file names no subsystems; reactions are grouped by the subsystem or pathway that their identifiers have in BiGG, VMH, KEGG or MetaCyc, so a group may be only a fragment of its pathway.

1. L-aspartate:NADP+ oxidoreductase (deaminating) (rxn05117), EC 1.4.1.21
   NADP + L-Aspartate -> NADPH + 2 H+ + Iminoaspartate  (cytosol)
   Genes: PSHAb0019

2. quinolinate synthase (rxn02988), EC 2.5.1.72
   2 H2O + Phosphate + H+ + Quinolinate <-> Glycerone-phosphate + Iminoaspartate  (cytosol)
   Genes: PSHAa1866

3. L-aspartate:NAD+ oxidoreductase (deaminating) (rxn05119), EC 1.4.1.21
   NAD + L-Aspartate -> NADH + 2 H+ + Iminoaspartate  (cytosol)
   Genes: PSHAb0019

4. L-aspartate oxidase (rxn00338), EC 1.4.3.16
   O2 + L-Aspartate -> H2O2 + H+ + Iminoaspartate  (cytosol)
   Genes: PSHAa0725

5. ATP:NAD+ 2'-phosphotransferase (rxn00077), EC 2.7.1.23
   ATP + NAD <-> NADP + ADP  (cytosol)
   Genes: PSHAa1220

6. NADPH:NAD+ oxidoreductase (B-specific) (rxn00083), EC 1.6.1.1
   NAD + NADPH <-> NADH + NADP  (cytosol)
   Genes: PSHAa2898

7. NAD+ phosphohydrolase (rxn00076), EC 3.6.1.22, 3.6.1.9
   H2O + NAD <-> AMP + Nicotinamide ribonucleotide  (cytosol)
   Genes: (PSHAa1083) or (PSHAa1926)

8. Nicotinamide ribonucleotide phosphohydrolase (rxn01670), EC 3.1.3.5
   H2O + Nicotinamide ribonucleotide -> Phosphate + H+ + N-Ribosylnicotinamide  (cytosol)
   Genes: (PSHAb0345) or (PSHAa2167)

9. N-Ribosylnicotinamide:orthophosphate ribosyltransferase (rxn01646), EC 2.4.2.1
   Phosphate + N-Ribosylnicotinamide <-> Nicotinamide + Ribose 1-phosphate  (cytosol)
   Genes: PSHAb0082

10. Nicotinate D-ribonucleoside:orthophosphate ribosyltransferase (rxn01647), EC 2.4.2.1
   Phosphate + Nicotinate D-ribonucleoside <-> Niacin + Ribose 1-phosphate  (cytosol)
   Genes: PSHAb0082

11. ATP:nicotinamide-nucleotide adenylyltransferase (rxn00105), EC 2.7.7.1, 2.7.7.18
   ATP + Nicotinamide ribonucleotide <-> NAD + PPi  (cytosol)
   Genes: PSHAa1028

12. ATP:nicotinamide-nucleotide adenylyltransferase (rxn02155), EC 2.7.7.18
   ATP + Nicotinate ribonucleotide -> PPi + Deamido-NAD  (cytosol)
   Genes: PSHAa1028

13. Deamino-NAD+:ammonia ligase (AMP-forming) (rxn00138), EC 6.3.1.5, 6.3.5.1
   ATP + NH3 + Deamido-NAD -> NAD + PPi + AMP  (cytosol)
   Genes: PSHAa0075

14. Deamino-NAD+ nucleotidohydrolase (rxn02154), EC 3.6.1.22, 3.6.1.9
   H2O + Deamido-NAD <-> AMP + Nicotinate ribonucleotide  (cytosol)
   Genes: GapFill

15. Nicotinate-nucleotide:pyrophosphate phosphoribosyltransferase (rxn02402), EC 2.4.2.19
   CO2 + PPi + Nicotinate ribonucleotide <-> 2 H+ + PRPP + Quinolinate  (cytosol)
   Genes: PSHAa0386

16. Nicotinate D-ribonucleotide phosphohydrolase (rxn02400), EC 3.1.3.5
   H2O + Nicotinate ribonucleotide <-> Phosphate + H+ + Nicotinate D-ribonucleoside  (cytosol)
   Genes: (PSHAb0345) or (PSHAa2167)